Glycolysis/Gluconeogenesis in an organism or community that the file does not name
Subsystem of target_model_Cluster24_t1pks (kaist-sbml/gem), a genome-scale metabolic model of an organism or community that the file does not name. It holds 20 reactions and 38 genes.

reaction | equation | compartment | EC | gene rule | PMID
enolase | D-Glycerate 2-phosphate <=> H2O + Phosphoenolpyruvate | cytoplasm | 4.2.1.11 | XNR_RS11030 or XNR_RS09945 | -
pyruvate kinase | ADP + H+ + Phosphoenolpyruvate => ATP + Pyruvate | cytoplasm | 2.7.1.40 | XNR_RS06985 or XNR_RS24105 | -
pyruvate dehydrogenase | CoA + NAD+ + Pyruvate => CO2 + NADH + Acetyl-CoA | cytoplasm | 1.2.1, 1.2.1.51, 1.2.4.1 | XNR_RS23270 or XNR_RS22430 or XNR_RS04135 or XNR_RS23270 or XNR_RS22430 or XNR_RS04135 or (XNR_RS28150 and XNR_RS15155 and XNR_RS23280 and XNR_RS15220) or XNR_RS03340 or XNR_RS23285 or XNR_RS19880 | -
Pyruvate,phosphate dikinase | ATP + Pyruvate + Phosphate => Diphosphate + H+ + AMP + Phosphoenolpyruvate | cytoplasm | 2.7.9.1 | XNR_RS22035 | -
D-Fructose 1-phosphate D-glyceraldehyde-3-phosphate-lyase | D-Fructose 1-phosphate <=> Dihydroxyacetone phosphate + D-Glyceraldehyde | cytoplasm | 4.1.2.13 | XNR_RS15860 | -
fructose-bisphosphate aldolase | D-Fructose 1,6-bisphosphate <=> Dihydroxyacetone phosphate + Glyceraldehyde 3-phosphate | cytoplasm | 4.1.2.13 | XNR_RS15860 | -
triose-phosphate isomerase | Dihydroxyacetone phosphate <=> Glyceraldehyde 3-phosphate | cytoplasm | 5.3.1.1 | SCO0578 or XNR_RS24375 | -
glyceraldehyde-3-phosphate dehydrogenase | Glyceraldehyde 3-phosphate + NAD+ + Phosphate <=> 3-Phospho-D-glyceroyl phosphate + H+ + NADH | cytoplasm | 1.2.1.12, 1.2.1.59 | XNR_RS18685 or XNR_RS24365 or XNR_RS04740 or XNR_RS18685 or XNR_RS24365 or XNR_RS04740 | -
phosphoglycerate kinase | 3-Phospho-D-glycerate + ATP <=> 3-Phospho-D-glyceroyl phosphate + ADP | cytoplasm | 2.7.2.3 | XNR_RS24370 | -
glucokinase (D-glucose:ATP) | D-Glucose + ATP => H+ + ADP + D-Glucose 6-phosphate | cytoplasm | 2.7.1.1, 2.7.1.2 | XNR_RS23545 or XNR_RS01950 or XNR_RS02720 or XNR_RS00390 | -
glucose-6-phosphate isomerase | D-Glucose 6-phosphate <=> D-Fructose 6-phosphate | cytoplasm | 5.3.1.9 | XNR_RS24390 | -
phosphofructokinase | D-Fructose 6-phosphate + ATP => D-Fructose 1,6-bisphosphate + ADP + H+ | cytoplasm | 2.7.1.11 | XNR_RS27740 or XNR_RS06970 or XNR_RS27740 or XNR_RS06970 | -
fructose-bisphosphatase | D-Fructose 1,6-bisphosphate + H2O => Phosphate + D-Fructose 6-phosphate | cytoplasm | 3.1.3.11 | XNR_RS20490 | -
phosphoglycerate mutase | D-Glycerate 2-phosphate <=> 3-Phospho-D-glycerate | cytoplasm | 5.4.2.1, 5.4.2.11, 5.4.2.12 | XNR_RS21595 or SCO6818 | -
1,4-alpha-glucan branching enzyme (glycogen -> bglycogen) | Glycogen => branching glycogen | cytoplasm | 2.4.1.18 | XNR_RS06920 | -
glycogen phosphorylase | branching glycogen + Phosphate => D-Glucose 1-phosphate | cytoplasm | 2.4.1.1 | XNR_RS06895 | -
glucose-1-phosphate adenylyltransferase | ATP + D-Glucose 1-phosphate + H+ => ADPglucose + Diphosphate | cytoplasm | 2.7.7.27 | SCO0961 | -
glycogen synthase (ADPGlc) | ADPglucose => H+ + ADP + Glycogen | cytoplasm | 2.4.1.21 | SCO0962 | -
glycogen phosphorylase | Phosphate + Glycogen => D-Glucose 1-phosphate | cytoplasm | - | XNR_RS06895 | -
glycogen debranching enzyme (bglycogen -> glycogen) | branching glycogen => Glycogen | cytoplasm | 2.4.1.18 | XNR_RS03605 or XNR_RS06855 or XNR_RS03605 or XNR_RS06855 | -